One subsystem of AGORA2 Brachyspira pilosicoli P43 6 78, a genome-scale metabolic model of Brachyspira pilosicoli P43 6 78, version 2.01: 106 reactions and 15 genes.

1. 3-oxoacyl-[acyl-carrier-protein] synthase (n-C10:0), EC 2.3.1.41
   proton + Malonyl-[acyl-carrier protein] + Octanoyl-ACP (n-C8:0ACP) -> 3-Oxodecanoyl-[acyl-carrier protein] + acyl carrier protein + Carbon dioxide  (cytosol)
   Genes: (BPP43_RS05075 or BPP43_RS07045) and BPP43_RS00325

2. 3-oxoacyl-[acyl-carrier-protein] reductase (n-C10:0), EC 1.1.1.100
   3-Oxodecanoyl-[acyl-carrier protein] + proton + Nicotinamide adenine dinucleotide phosphate - reduced <-> (R)-3-Hydroxydecanoyl-[acyl-carrier protein] + Nicotinamide adenine dinucleotide phosphate  (cytosol)
   Genes: BPP43_RS08775 or BPP43_RS05015 or BPP43_RS02995 or BPP43_RS00315 or BPP43_RS11230

3. acyl-[acyl-carrier-protein] synthetase  (n-C12:0), EC 6.2.1.20
   acyl carrier protein + ATP + laurate -> AMP + Dodecanoyl-ACP (n-C12:0ACP) + Diphosphate  (cytosol)

4. 3-oxoacyl-[acyl-carrier-protein] synthase (n-C14:0), EC 2.3.1.41
   Dodecanoyl-ACP (n-C12:0ACP) + proton + Malonyl-[acyl-carrier protein] -> 3-Oxotetradecanoyl-[acyl-carrier protein] + acyl carrier protein + Carbon dioxide  (cytosol)
   Genes: BPP43_RS00325 and (BPP43_RS07045 or BPP43_RS05075)

5. 3-oxoacyl-[acyl-carrier-protein] reductase (n-C14:0), EC 1.1.1.100
   3-Oxotetradecanoyl-[acyl-carrier protein] + proton + Nicotinamide adenine dinucleotide phosphate - reduced <-> (R)-3-Hydroxytetradecanoyl-[acyl-carrier protein] + Nicotinamide adenine dinucleotide phosphate  (cytosol)
   Genes: BPP43_RS05015 or BPP43_RS08775 or BPP43_RS00315 or BPP43_RS02995 or BPP43_RS11230

6. 10-methyl-undecanoyl-ACPmalonyl-[acyl-carrier-protein] C-acyltransferase (decarboxylating), EC 2.3.1.41
   10-methyl-undecanoyl-ACP + proton + Malonyl-[acyl-carrier protein] -> 12-methyl-3-oxo-tridecanoyl-ACP + acyl carrier protein + Carbon dioxide  (cytosol)
   Genes: BPP43_RS00325 and (BPP43_RS05075 or BPP43_RS07045)

7. 12-methyl-3-oxo-tridecanoyl-ACPNADP+ oxidoreductase, EC 1.1.1.100
   12-methyl-3-oxo-tridecanoyl-ACP + proton + Nicotinamide adenine dinucleotide phosphate - reduced <-> 12-methyl-3-hydroxy-tridecanoyl-ACP + Nicotinamide adenine dinucleotide phosphate  (cytosol)
   Genes: BPP43_RS11230 or BPP43_RS02995 or BPP43_RS00315 or BPP43_RS08775 or BPP43_RS05015

8. 3-oxoacyl-[acyl-carrier-protein] synthase (n-C12:0), EC 2.3.1.41
   Decanoyl-ACP (n-C10:0ACP) + proton + Malonyl-[acyl-carrier protein] -> 3-Oxododecanoyl-[acyl-carrier protein] + acyl carrier protein + Carbon dioxide  (cytosol)
   Genes: BPP43_RS00325 and (BPP43_RS05075 or BPP43_RS07045)

9. 3-oxoacyl-[acyl-carrier-protein] reductase (n-C12:0), EC 1.1.1.100
   3-Oxododecanoyl-[acyl-carrier protein] + proton + Nicotinamide adenine dinucleotide phosphate - reduced <-> (R)-3-Hydroxydodecanoyl-[acyl-carrier protein] + Nicotinamide adenine dinucleotide phosphate  (cytosol)
   Genes: BPP43_RS11230 or BPP43_RS00315 or BPP43_RS02995 or BPP43_RS05015 or BPP43_RS08775

10. 12-methyl-tridecanoyl-ACPmalonyl-[acyl-carrier-protein] C-acyltransferase (decarboxylating), EC 2.3.1.41
   12-methyl-tridecanoyl-ACP + proton + Malonyl-[acyl-carrier protein] -> 14-methyl-3-oxo-pentadecanoyl-ACP + acyl carrier protein + Carbon dioxide  (cytosol)
   Genes: BPP43_RS00325 and (BPP43_RS07045 or BPP43_RS05075)

11. 14-methyl-3-oxo-pentadecanoyl-ACPNADP+ oxidoreductase, EC 1.1.1.100
   14-methyl-3-oxo-pentadecanoyl-ACP + proton + Nicotinamide adenine dinucleotide phosphate - reduced <-> 14-methyl-3-hydroxy-pentadecanoyl-ACP + Nicotinamide adenine dinucleotide phosphate  (cytosol)
   Genes: BPP43_RS05015 or BPP43_RS08775 or BPP43_RS11230 or BPP43_RS00315 or BPP43_RS02995

12. 3-oxoacyl-[acyl-carrier-protein] synthase (n-C16:0), EC 2.3.1.41
   proton + Malonyl-[acyl-carrier protein] + Myristoyl-ACP (n-C14:0ACP) -> 3-Oxohexadecanoyl-[acyl-carrier protein] + acyl carrier protein + Carbon dioxide  (cytosol)
   Genes: (BPP43_RS05075 or BPP43_RS07045) and BPP43_RS00325

13. 3-oxoacyl-[acyl-carrier-protein] reductase (n-C16:0), EC 1.1.1.100
   3-Oxohexadecanoyl-[acyl-carrier protein] + proton + Nicotinamide adenine dinucleotide phosphate - reduced <-> R-3-hydroxypalmitoyl-[acyl-carrier protein] + Nicotinamide adenine dinucleotide phosphate  (cytosol)
   Genes: BPP43_RS08775 or BPP43_RS05015 or BPP43_RS11230 or BPP43_RS02995 or BPP43_RS00315

14. 3-oxoacyl-[acyl-carrier-protein] synthase (n-C18:0), EC 2.3.1.41
   proton + Malonyl-[acyl-carrier protein] + Palmitoyl-ACP (n-C16:0ACP) -> 3-Oxooctadecanoyl-[acyl-carrier protein] + acyl carrier protein + Carbon dioxide  (cytosol)
   Genes: BPP43_RS00325 and (BPP43_RS07045 or BPP43_RS05075)

15. 3-oxoacyl-[acyl-carrier-protein] reductase (n-C18:0), EC 1.1.1.100
   3-Oxooctadecanoyl-[acyl-carrier protein] + proton + Nicotinamide adenine dinucleotide phosphate - reduced <-> (R)-3-Hydroxyoctadecanoyl-[acyl-carrier protein] + Nicotinamide adenine dinucleotide phosphate  (cytosol)
   Genes: BPP43_RS05015 or BPP43_RS08775 or BPP43_RS00315 or BPP43_RS02995 or BPP43_RS11230

16. 2-methylpropionyl-ACPmalonyl-[acyl-carrier-protein] C-acyltransferase (decarboxylating), EC 2.3.1.41
   2-methylpropionyl-ACP,isobutyryl-ACP + proton + Malonyl-[acyl-carrier protein] -> 4-methyl-3-oxo-pentanoyl-ACP + acyl carrier protein + Carbon dioxide  (cytosol)
   Genes: (BPP43_RS05075 or BPP43_RS07045) and BPP43_RS00325

17. 4-methyl-3-oxo-pentanoyl-ACPNADP+ oxidoreductase, EC 1.1.1.100
   4-methyl-3-oxo-pentanoyl-ACP + proton + Nicotinamide adenine dinucleotide phosphate - reduced <-> 4-methyl-3-hydroxy-pentanoyl-ACP + Nicotinamide adenine dinucleotide phosphate  (cytosol)
   Genes: BPP43_RS00315 or BPP43_RS02995 or BPP43_RS11230 or BPP43_RS05015 or BPP43_RS08775

18. 3-methylbutanoyl-ACPmalonyl-[acyl-carrier-protein] C-acyltransferase (decarboxylating), EC 2.3.1.41
   3-methylbutanoyl-ACP,isovaleryl-ACP + proton + Malonyl-[acyl-carrier protein] -> 5-methyl-3-oxo-hexanoyl-ACP + acyl carrier protein + Carbon dioxide  (cytosol)
   Genes: BPP43_RS00325 and (BPP43_RS05075 or BPP43_RS07045)

19. 5-methyl-3-oxo-hexanoyl-ACPNADP+ oxidoreductase, EC 1.1.1.100
   5-methyl-3-oxo-hexanoyl-ACP + proton + Nicotinamide adenine dinucleotide phosphate - reduced <-> 5-methyl-3-hydroxy-hexanoyl-ACP + Nicotinamide adenine dinucleotide phosphate  (cytosol)
   Genes: BPP43_RS11230 or BPP43_RS02995 or BPP43_RS00315 or BPP43_RS08775 or BPP43_RS05015

20. 5-methyl-3-hydroxy-hexanoyl-ACP hydro-lyase, EC 4.2.1.59
   5-methyl-3-hydroxy-hexanoyl-ACP -> 5-methyl-trans-hex-2-enoyl-ACP + Water  (cytosol)

21. 5-methyl-trans-hex-2-enoyl-ACPNAD+ oxidoreductase (A-specific), EC 1.3.1.9
   5-methyl-trans-hex-2-enoyl-ACP + proton + Nicotinamide adenine dinucleotide - reduced -> 5-methyl-hexanoyl-ACP + Nicotinamide adenine dinucleotide  (cytosol)

22. 5-methyl-hexanoyl-ACPmalonyl-[acyl-carrier-protein] C-acyltransferase (decarboxylating), EC 2.3.1.41
   5-methyl-hexanoyl-ACP + proton + Malonyl-[acyl-carrier protein] -> 7-methyl-3-oxo-octanoyl-ACP + acyl carrier protein + Carbon dioxide  (cytosol)
   Genes: BPP43_RS00325 and (BPP43_RS07045 or BPP43_RS05075)

23. 7-methyl-3-oxo-octanoyl-ACPNADP+ oxidoreductase, EC 1.1.1.100
   7-methyl-3-oxo-octanoyl-ACP + proton + Nicotinamide adenine dinucleotide phosphate - reduced <-> 7-methyl-3-hydroxy-octanoyl-ACP + Nicotinamide adenine dinucleotide phosphate  (cytosol)
   Genes: BPP43_RS05015 or BPP43_RS08775 or BPP43_RS11230 or BPP43_RS00315 or BPP43_RS02995

24. 7-methyl-3-hydroxy-octanoyl-ACP hydro-lyase, EC 4.2.1.59
   7-methyl-3-hydroxy-octanoyl-ACP -> 7-methyl-trans-oct-2-enoyl-ACP + Water  (cytosol)

25. 7-methyl-trans-oct-2-enoyl-ACPNAD+ oxidoreductase (A-specific), EC 1.3.1.9
   7-methyl-trans-oct-2-enoyl-ACP + proton + Nicotinamide adenine dinucleotide - reduced -> 7-methyl-octanoyl-ACP + Nicotinamide adenine dinucleotide  (cytosol)

26. 7-methyl-octanoyl-ACPmalonyl-[acyl-carrier-protein] C-acyltransferase (decarboxylating), EC 2.3.1.41
   7-methyl-octanoyl-ACP + proton + Malonyl-[acyl-carrier protein] -> 9-methyl-3-oxo-decanoyl-ACP + acyl carrier protein + Carbon dioxide  (cytosol)
   Genes: (BPP43_RS05075 or BPP43_RS07045) and BPP43_RS00325

27. 9-methyl-3-oxo-decanoyl-ACPNADP+ oxidoreductase, EC 1.1.1.100
   9-methyl-3-oxo-decanoyl-ACP + proton + Nicotinamide adenine dinucleotide phosphate - reduced <-> 9-methyl-3-hydroxy-decanoyl-ACP + Nicotinamide adenine dinucleotide phosphate  (cytosol)
   Genes: BPP43_RS11230 or BPP43_RS00315 or BPP43_RS02995 or BPP43_RS05015 or BPP43_RS08775

28. 9-methyl-3-hydroxy-decanoyl-ACP hydro-lyase, EC 4.2.1.59
   9-methyl-3-hydroxy-decanoyl-ACP -> 9-methyl-trans-dec-2-enoyl-ACP + Water  (cytosol)

29. 9-methyl-trans-dec-2-enoyl-ACPNAD+ oxidoreductase (A-specific), EC 1.3.1.9
   9-methyl-trans-dec-2-enoyl-ACP + proton + Nicotinamide adenine dinucleotide - reduced -> 9-methyl-decanoyl-ACP + Nicotinamide adenine dinucleotide  (cytosol)

30. 9-methyl-decanoyl-ACPmalonyl-[acyl-carrier-protein] C-acyltransferase (decarboxylating), EC 2.3.1.41
   9-methyl-decanoyl-ACP + proton + Malonyl-[acyl-carrier protein] -> 11-methyl-3-oxo-dodecanoyl-ACP + acyl carrier protein + Carbon dioxide  (cytosol)
   Genes: BPP43_RS00325 and (BPP43_RS07045 or BPP43_RS05075)

31. 11-methyl-3-oxo-dodecanoyl-ACPNADP+ oxidoreductase, EC 1.1.1.100
   11-methyl-3-oxo-dodecanoyl-ACP + proton + Nicotinamide adenine dinucleotide phosphate - reduced <-> 11-methyl-3-hydroxy-dodecanoyl-ACP + Nicotinamide adenine dinucleotide phosphate  (cytosol)
   Genes: BPP43_RS05015 or BPP43_RS08775 or BPP43_RS00315 or BPP43_RS02995 or BPP43_RS11230

32. 11-methyl-3-hydroxy-dodecanoyl-ACP hydro-lyase, EC 4.2.1.59
   11-methyl-3-hydroxy-dodecanoyl-ACP -> 11-methyl-trans-dodec-2-enoyl-ACP + Water  (cytosol)

33. 11-methyl-trans-dodec-2-enoyl-ACPNAD+ oxidoreductase (A-specific), EC 1.3.1.9
   11-methyl-trans-dodec-2-enoyl-ACP + proton + Nicotinamide adenine dinucleotide - reduced -> 11-methyl-dodecanoyl-ACP + Nicotinamide adenine dinucleotide  (cytosol)

34. 11-methyl-dodecanoyl-ACPmalonyl-[acyl-carrier-protein] C-acyltransferase (decarboxylating), EC 2.3.1.41
   11-methyl-dodecanoyl-ACP + proton + Malonyl-[acyl-carrier protein] -> 13-methyl-3-oxo-tetra-decanoyl-ACP + acyl carrier protein + Carbon dioxide  (cytosol)
   Genes: (BPP43_RS07045 or BPP43_RS05075) and BPP43_RS00325

35. 13-methyl-3-oxo-tetra-decanoyl-ACPNADP+ oxidoreductase, EC 1.1.1.100
   13-methyl-3-oxo-tetra-decanoyl-ACP + proton + Nicotinamide adenine dinucleotide phosphate - reduced <-> 13-methyl-3-hydroxy-tetra-decanoyl-ACP + Nicotinamide adenine dinucleotide phosphate  (cytosol)
   Genes: BPP43_RS05015 or BPP43_RS08775 or BPP43_RS00315 or BPP43_RS02995 or BPP43_RS11230

36. 13-methyl-3-hydroxy-tetra-decanoyl-ACP hydro-lyase, EC 4.2.1.59
   13-methyl-3-hydroxy-tetra-decanoyl-ACP -> 13-methyl-trans-tetra-dec-2-enoyl-ACP + Water  (cytosol)

37. 13-methyl-trans-tetra-dec-2-enoyl-ACPNAD+ oxidoreductase (A-specific), EC 1.3.1.9
   13-methyl-trans-tetra-dec-2-enoyl-ACP + proton + Nicotinamide adenine dinucleotide - reduced -> 13-methyl-tetra-decanoyl-ACP + Nicotinamide adenine dinucleotide  (cytosol)

38. 13-methyl-tetra-decanoyl-ACPmalonyl-[acyl-carrier-protein] C-acyltransferase (decarboxylating), EC 2.3.1.41
   13-methyl-tetra-decanoyl-ACP + proton + Malonyl-[acyl-carrier protein] -> 15-methyl-3-oxo-hexa-decanoyl-ACP + acyl carrier protein + Carbon dioxide  (cytosol)
   Genes: BPP43_RS00325 and (BPP43_RS07045 or BPP43_RS05075)

39. 15-methyl-3-oxo-hexa-decanoyl-ACPNADP+ oxidoreductase, EC 1.1.1.100
   15-methyl-3-oxo-hexa-decanoyl-ACP + proton + Nicotinamide adenine dinucleotide phosphate - reduced <-> 15-methyl-3-hydroxy-hexa-decanoyl-ACP + Nicotinamide adenine dinucleotide phosphate  (cytosol)
   Genes: BPP43_RS11230 or BPP43_RS00315 or BPP43_RS02995 or BPP43_RS05015 or BPP43_RS08775

40. 15-methyl-3-hydroxy-hexa-decanoyl-ACP hydro-lyase, EC 4.2.1.59
   15-methyl-3-hydroxy-hexa-decanoyl-ACP -> 15-methyl-trans-hexa-dec-2-enoyl-ACP + Water  (cytosol)

41. 15-methyl-trans-hexa-dec-2-enoyl-ACPNAD+ oxidoreductase (A-specific), EC 1.3.1.9
   15-methyl-trans-hexa-dec-2-enoyl-ACP + proton + Nicotinamide adenine dinucleotide - reduced -> 15-methyl-hexa-decanoyl-ACP + Nicotinamide adenine dinucleotide  (cytosol)

42. 4-methyl-3-oxo-hexanoyl-ACPmalonyl-[acyl-carrier-protein] C-acyltransferase (decarboxylating), EC 2.3.1.41
   2-methylbutanoyl-ACP,2-methylbutyryl-ACP + proton + Malonyl-[acyl-carrier protein] -> 4-methyl-3-oxo-hexanoyl-ACP + acyl carrier protein + Carbon dioxide  (cytosol)
   Genes: BPP43_RS00325 and (BPP43_RS07045 or BPP43_RS05075)

43. 4-methyl-3-oxo-hexanoyl-ACPNADP+ oxidoreductase, EC 1.1.1.100
   4-methyl-3-oxo-hexanoyl-ACP + proton + Nicotinamide adenine dinucleotide phosphate - reduced <-> 4-methyl-3-hydroxy-hexanoyl-ACP + Nicotinamide adenine dinucleotide phosphate  (cytosol)
   Genes: BPP43_RS08775 or BPP43_RS05015 or BPP43_RS02995 or BPP43_RS00315 or BPP43_RS11230

44. 4-methyl-3-hydroxy-hexanoyl-ACP hydro-lyase, EC 4.2.1.59
   4-methyl-3-hydroxy-hexanoyl-ACP -> 4-methyl-trans-hex-2-enoyl-ACP + Water  (cytosol)

45. 4-methyl-trans-hex-2-enoyl-ACPNAD+ oxidoreductase (A-specific), EC 1.3.1.9
   4-methyl-trans-hex-2-enoyl-ACP + proton + Nicotinamide adenine dinucleotide - reduced -> 4-methyl-hexanoyl-ACP + Nicotinamide adenine dinucleotide  (cytosol)

46. 4-methyl-hexanoyl-ACPmalonyl-[acyl-carrier-protein] C-acyltransferase (decarboxylating), EC 2.3.1.41
   4-methyl-hexanoyl-ACP + proton + Malonyl-[acyl-carrier protein] -> 6-methyl-3-oxo-octanoyl-ACP + acyl carrier protein + Carbon dioxide  (cytosol)
   Genes: BPP43_RS00325 and (BPP43_RS05075 or BPP43_RS07045)

47. 6-methyl-3-oxo-octanoyl-ACPNADP+ oxidoreductase, EC 1.1.1.100
   6-methyl-3-oxo-octanoyl-ACP + proton + Nicotinamide adenine dinucleotide phosphate - reduced <-> 6-methyl-3-hydroxy-octanoyl-ACP + Nicotinamide adenine dinucleotide phosphate  (cytosol)
   Genes: BPP43_RS08775 or BPP43_RS05015 or BPP43_RS11230 or BPP43_RS02995 or BPP43_RS00315

48. 6-methyl-3-hydroxy-octanoyl-ACP hydro-lyase, EC 4.2.1.59
   6-methyl-3-hydroxy-octanoyl-ACP -> 6-methyl-trans-oct-2-enoyl-ACP + Water  (cytosol)

49. 6-methyl-trans-oct-2-enoyl-ACPNAD+ oxidoreductase (A-specific), EC 1.3.1.9
   6-methyl-trans-oct-2-enoyl-ACP + proton + Nicotinamide adenine dinucleotide - reduced -> 6-methyl-octanoyl-ACP + Nicotinamide adenine dinucleotide  (cytosol)

50. 6-methyl-octanoyl-ACPmalonyl-[acyl-carrier-protein] C-acyltransferase (decarboxylating), EC 2.3.1.41
   6-methyl-octanoyl-ACP + proton + Malonyl-[acyl-carrier protein] -> 8-methyl-3-oxo-decanoyl-ACP + acyl carrier protein + Carbon dioxide  (cytosol)
   Genes: (BPP43_RS07045 or BPP43_RS05075) and BPP43_RS00325

51. 8-methyl-3-oxo-decanoyl-ACPNADP+ oxidoreductase, EC 1.1.1.100
   8-methyl-3-oxo-decanoyl-ACP + proton + Nicotinamide adenine dinucleotide phosphate - reduced <-> 8-methyl-3-hydroxy-decanoyl-ACP + Nicotinamide adenine dinucleotide phosphate  (cytosol)
   Genes: BPP43_RS08775 or BPP43_RS05015 or BPP43_RS02995 or BPP43_RS00315 or BPP43_RS11230

52. 8-methyl-3-hydroxy-decanoyl-ACP hydro-lyase, EC 4.2.1.59
   8-methyl-3-hydroxy-decanoyl-ACP -> 8-methyl-trans-dec-2-enoyl-ACP + Water  (cytosol)

53. 8-methyl-trans-dec-2-enoyl-ACPNAD+ oxidoreductase (A-specific), EC 1.3.1.9
   8-methyl-trans-dec-2-enoyl-ACP + proton + Nicotinamide adenine dinucleotide - reduced -> 8-methyl-decanoyl-ACP + Nicotinamide adenine dinucleotide  (cytosol)

54. 8-methyl-decanoyl-ACPmalonyl-[acyl-carrier-protein] C-acyltransferase (decarboxylating), EC 2.3.1.41
   8-methyl-decanoyl-ACP + proton + Malonyl-[acyl-carrier protein] -> 10-methyl-3-oxo-dodecanoyl-ACP + acyl carrier protein + Carbon dioxide  (cytosol)
   Genes: BPP43_RS00325 and (BPP43_RS07045 or BPP43_RS05075)

55. 10-methyl-3-oxo-dodecanoyl-ACPNADP+ oxidoreductase, EC 1.1.1.100
   10-methyl-3-oxo-dodecanoyl-ACP + proton + Nicotinamide adenine dinucleotide phosphate - reduced <-> 10-methyl-3-hydroxy-dodecanoyl-ACP + Nicotinamide adenine dinucleotide phosphate  (cytosol)
   Genes: BPP43_RS05015 or BPP43_RS08775 or BPP43_RS00315 or BPP43_RS02995 or BPP43_RS11230

56. 10-methyl-3-hydroxy-dodecanoyl-ACP hydro-lyase, EC 4.2.1.59
   10-methyl-3-hydroxy-dodecanoyl-ACP -> 10-methyl-trans-dodec-2-enoyl-ACP + Water  (cytosol)

57. 10-methyl-trans-dodec-2-enoyl-ACPNAD+ oxidoreductase (A-specific), EC 1.3.1.9
   10-methyl-trans-dodec-2-enoyl-ACP + proton + Nicotinamide adenine dinucleotide - reduced -> 10-methyl-dodecanoyl-ACP + Nicotinamide adenine dinucleotide  (cytosol)

58. 10-methyl-dodecanoyl-ACPmalonyl-[acyl-carrier-protein] C-acyltransferase (decarboxylating), EC 2.3.1.41
   10-methyl-dodecanoyl-ACP + proton + Malonyl-[acyl-carrier protein] -> 12-methyl-3-oxo-tetra-decanoyl-ACP + acyl carrier protein + Carbon dioxide  (cytosol)
   Genes: (BPP43_RS05075 or BPP43_RS07045) and BPP43_RS00325

59. 12-methyl-3-oxo-tetra-decanoyl-ACPNADP+ oxidoreductase, EC 1.1.1.100
   12-methyl-3-oxo-tetra-decanoyl-ACP + proton + Nicotinamide adenine dinucleotide phosphate - reduced <-> 12-methyl-3-hydroxy-tetra-decanoyl-ACP + Nicotinamide adenine dinucleotide phosphate  (cytosol)
   Genes: BPP43_RS08775 or BPP43_RS05015 or BPP43_RS11230 or BPP43_RS02995 or BPP43_RS00315

60. 12-methyl-3-hydroxy-tetra-decanoyl-ACP hydro-lyase, EC 4.2.1.59
   12-methyl-3-hydroxy-tetra-decanoyl-ACP -> 12-methyl-trans-tetra-dec-2-enoyl-ACP + Water  (cytosol)

61. 12-methyl-trans-tetra-dec-2-enoyl-ACPNAD+ oxidoreductase (A-specific), EC 1.3.1.9
   12-methyl-trans-tetra-dec-2-enoyl-ACP + proton + Nicotinamide adenine dinucleotide - reduced -> 12-methyl-tetra-decanoyl-ACP + Nicotinamide adenine dinucleotide  (cytosol)

62. 12-methyl-tetra-decanoyl-ACPmalonyl-[acyl-carrier-protein] C-acyltransferase (decarboxylating), EC 2.3.1.41
   12-methyl-tetra-decanoyl-ACP + proton + Malonyl-[acyl-carrier protein] -> 14-methyl-3-oxo-hexa-decanoyl-ACP + acyl carrier protein + Carbon dioxide  (cytosol)
   Genes: BPP43_RS00325 and (BPP43_RS07045 or BPP43_RS05075)

63. 14-methyl-3-oxo-hexa-decanoyl-ACPNADP+ oxidoreductase, EC 1.1.1.100
   14-methyl-3-oxo-hexa-decanoyl-ACP + proton + Nicotinamide adenine dinucleotide phosphate - reduced <-> 14-methyl-3-hydroxy-hexa-decanoyl-ACP + Nicotinamide adenine dinucleotide phosphate  (cytosol)
   Genes: BPP43_RS08775 or BPP43_RS05015 or BPP43_RS11230 or BPP43_RS02995 or BPP43_RS00315

64. 14-methyl-3-hydroxy-hexa-decanoyl-ACP hydro-lyase, EC 4.2.1.59
   14-methyl-3-hydroxy-hexa-decanoyl-ACP -> 14-methyl-trans-hexa-dec-2-enoyl-ACP + Water  (cytosol)

65. 14-methyl-trans-hexa-dec-2-enoyl-ACPNAD+ oxidoreductase (A-specific), EC 1.3.1.9
   14-methyl-trans-hexa-dec-2-enoyl-ACP + proton + Nicotinamide adenine dinucleotide - reduced -> 14-methyl-hexa-decanoyl-ACP + Nicotinamide adenine dinucleotide  (cytosol)

66. 4-methyl-pentanoyl-ACPmalonyl-[acyl-carrier-protein] C-acyltransferase (decarboxylating), EC 2.3.1.41
   4-methyl-pentanoyl-ACP + proton + Malonyl-[acyl-carrier protein] -> 6-methyl-3-oxo-heptanoyl-ACP + acyl carrier protein + Carbon dioxide  (cytosol)
   Genes: BPP43_RS00325 and (BPP43_RS05075 or BPP43_RS07045)

67. 6-methyl-3-oxo-heptanoyl-ACPNADP+ oxidoreductase, EC 1.1.1.100
   6-methyl-3-oxo-heptanoyl-ACP + proton + Nicotinamide adenine dinucleotide phosphate - reduced <-> 6-methyl-3-hydroxy-heptanoyl-ACP + Nicotinamide adenine dinucleotide phosphate  (cytosol)
   Genes: BPP43_RS08775 or BPP43_RS05015 or BPP43_RS02995 or BPP43_RS00315 or BPP43_RS11230

68. 3-oxoacyl-[acyl-carrier-protein] synthase (n-C6:0), EC 2.3.1.41
   Butyryl-ACP (n-C4:0ACP) + proton + Malonyl-[acyl-carrier protein] -> 3-Oxohexanoyl-[acyl-carrier protein] + acyl carrier protein + Carbon dioxide  (cytosol)
   Genes: BPP43_RS00325 and (BPP43_RS05075 or BPP43_RS07045)

69. 3-oxoacyl-[acyl-carrier-protein] reductase (n-C6:0), EC 1.1.1.100
   3-Oxohexanoyl-[acyl-carrier protein] + proton + Nicotinamide adenine dinucleotide phosphate - reduced <-> (R)-3-Hydroxyhexanoyl-[acyl-carrier protein] + Nicotinamide adenine dinucleotide phosphate  (cytosol)
   Genes: BPP43_RS05015 or BPP43_RS08775 or BPP43_RS00315 or BPP43_RS02995 or BPP43_RS11230

70. 6-methyl-heptanoyl-ACPmalonyl-[acyl-carrier-protein] C-acyltransferase (decarboxylating), EC 2.3.1.41
   6-methyl-heptanoyl-ACP + proton + Malonyl-[acyl-carrier protein] -> 8-methyl-3-oxo-nonanoyl-ACP + acyl carrier protein + Carbon dioxide  (cytosol)
   Genes: BPP43_RS00325 and (BPP43_RS05075 or BPP43_RS07045)

71. 8-methyl-3-oxo-nonanoyl-ACPNADP+ oxidoreductase, EC 1.1.1.100
   8-methyl-3-oxo-nonanoyl-ACP + proton + Nicotinamide adenine dinucleotide phosphate - reduced <-> 8-methyl-3-hydroxy-nonanoyl-ACP + Nicotinamide adenine dinucleotide phosphate  (cytosol)
   Genes: BPP43_RS08775 or BPP43_RS05015 or BPP43_RS11230 or BPP43_RS02995 or BPP43_RS00315

72. 3-oxoacyl-[acyl-carrier-protein] synthase (n-C8:0), EC 2.3.1.41
   proton + Hexanoyl-ACP (n-C6:0ACP) + Malonyl-[acyl-carrier protein] -> 3-Oxooctanoyl-[acyl-carrier protein] + acyl carrier protein + Carbon dioxide  (cytosol)
   Genes: BPP43_RS00325 and (BPP43_RS07045 or BPP43_RS05075)

73. 3-oxoacyl-[acyl-carrier-protein] reductase (n-C8:0), EC 1.1.1.100
   3-Oxooctanoyl-[acyl-carrier protein] + proton + Nicotinamide adenine dinucleotide phosphate - reduced <-> (R)-3-Hydroxyoctanoyl-[acyl-carrier protein] + Nicotinamide adenine dinucleotide phosphate  (cytosol)
   Genes: BPP43_RS05015 or BPP43_RS08775 or BPP43_RS00315 or BPP43_RS02995 or BPP43_RS11230

74. 8-methyl-nonanoyl-ACPmalonyl-[acyl-carrier-protein] C-acyltransferase (decarboxylating), EC 2.3.1.41
   8-methyl-nonanoyl-ACP + proton + Malonyl-[acyl-carrier protein] -> 10-methyl-3-oxo-undecanoyl-ACP + acyl carrier protein + Carbon dioxide  (cytosol)
   Genes: BPP43_RS00325 and (BPP43_RS05075 or BPP43_RS07045)

75. 10-methyl-3-oxo-undecanoyl-ACPNADP+ oxidoreductase, EC 1.1.1.100
   10-methyl-3-oxo-undecanoyl-ACP + proton + Nicotinamide adenine dinucleotide phosphate - reduced <-> 10-methyl-3-hydroxy-undecanoyl-ACP + Nicotinamide adenine dinucleotide phosphate  (cytosol)
   Genes: BPP43_RS00315 or BPP43_RS02995 or BPP43_RS11230 or BPP43_RS05015 or BPP43_RS08775

76. 3-hydroxyacyl-CoA dehydratase (3-hydroxyisobutyryl-CoA), EC 4.2.1.17
   2-Methylprop-2-enoyl-CoA + Water -> (S)-3-Hydroxyisobutyryl-CoA  (cytosol)
   Genes: WP_013243661.1

77. 3-hydroxyacyl-CoA ((R)-3-hydroxybutanoyl-CoA), EC 4.2.1.55
   (R)-3-hydroxybutanoyl-CoA(4-) <-> crotonoyl-CoA(4-) + Water  (cytosol)
   Genes: BPP43_RS10905

78. 3-hydroxyacyl-CoA dehydratase (3-hydroxybutanoyl-CoA), EC 4.2.1.17
   (S)-3-hydroxybutanoyl-CoA(4-) <-> crotonoyl-CoA(4-) + Water  (cytosol)
   Genes: WP_013243661.1

79. 2-Methylprop-2-enoyl-CoA (2-Methylbut-2-enoyl-CoA), EC 4.2.1.17
   2-methylcrotonoyl-CoA(4-) + Water <-> (2S,3S)-3-hydroxy-2-methylbutanoyl-CoA(4-)  (cytosol)
   Genes: WP_013243661.1

80. 3-hydroxyacyl-CoA dehydrogenase (2-Methylacetoacetyl-CoA), EC 1.1.1.35
   (2S,3S)-3-hydroxy-2-methylbutanoyl-CoA(4-) + Nicotinamide adenine dinucleotide <-> 2-methylacetoacetyl-CoA(4-) + proton + Nicotinamide adenine dinucleotide - reduced  (cytosol)
   Genes: (BPP43_RS10910 and unknown gene) or BPP43_RS10910

81. Fatty-Acid- Coenzyme A Ligase (Tetradecanoate), EC 6.2.1.3
   ATP + Coenzyme A + tetradecanoate (n-C14:0) -> AMP + Diphosphate + Tetradecanoyl-CoA (n-C14:0CoA)  (cytosol)
   Genes: BPP43_RS04575 or WP_015274860.1 or BPP43_RS11220 or BPP43_RS10020

82. C160 Fatty Acid Activation, EC 6.2.1.3
   ATP + Coenzyme A + Hexadecanoate (n-C16:0) -> AMP + Palmitoyl-CoA (n-C16:0CoA) + Diphosphate  (cytosol)
   Genes: WP_015274860.1 or BPP43_RS04575 or BPP43_RS10020 or BPP43_RS11220

83. Fatty-Acid- Coenzyme A Ligase (Hexadecenoate)
   ATP + Coenzyme A + Hexadecenoate (n-C16:1) <-> AMP + Hexadecenoyl-CoA (n-C16:1CoA) + Diphosphate  (cytosol)
   Genes: BPP43_RS04575 or WP_015274860.1 or BPP43_RS11220 or BPP43_RS10020

84. C180 Fatty Acid Activation, EC 6.2.1.3
   ATP + Coenzyme A + octadecanoate (n-C18:0) -> AMP + Diphosphate + Stearoyl-CoA (n-C18:0CoA)  (cytosol)
   Genes: BPP43_RS11220 or BPP43_RS10020 or BPP43_RS04575 or WP_015274860.1

85. C181 Fatty Acid Activation, EC 6.2.1.3
   ATP + Coenzyme A + octadecenoate (n-C18:1) -> AMP + Octadecenoyl-CoA (n-C18:1CoA) + Diphosphate  (cytosol)
   Genes: BPP43_RS10020 or BPP43_RS11220 or WP_015274860.1 or BPP43_RS04575

86. fatty-acid--CoA ligase (ANTEISO15), EC 6.2.1.3
   ATP + Coenzyme A + Fatty acid (Anteiso-C15:0) <-> fa4coa,Anteiso-C15:0 CoA Anteisopentadecanoyl-CoA + AMP + Diphosphate  (cytosol)
   Genes: BPP43_RS04575 or WP_015274860.1 or BPP43_RS11220 or BPP43_RS10020

87. fatty-acid--CoA ligase (ANTEISO17), EC 6.2.1.3
   ATP + Coenzyme A + Fatty acid (Anteiso-C17:0) <-> fa12coa,Anteiso-C17:0 CoA Anteisoheptadecanoyl-CoA + AMP + Diphosphate  (cytosol)
   Genes: BPP43_RS11220 or BPP43_RS10020 or BPP43_RS04575 or WP_015274860.1

88. fatty-acid--CoA ligase (ISO14), EC 6.2.1.3
   ATP + Coenzyme A + Fatty acid (Iso-C14:0) <-> AMP + fa1coa,Iso-C14:0 CoA Isotetradecanoyl-CoA + Diphosphate  (cytosol)
   Genes: BPP43_RS04575 or WP_015274860.1 or BPP43_RS11220 or BPP43_RS10020

89. fatty-acid--CoA ligase (ISO15), EC 6.2.1.3
   ATP + Coenzyme A + Fatty acid (Iso-C15:0) <-> AMP + fa3coa,Iso-C15:0 CoA Isopentadecanoyl-CoA + Diphosphate  (cytosol)
   Genes: BPP43_RS04575 or WP_015274860.1 or BPP43_RS11220 or BPP43_RS10020

90. fatty-acid--CoA ligase (ISO16), EC 6.2.1.3
   ATP + Coenzyme A + Fatty acid (iso-C16:0) <-> AMP + fa6coa,Iso-C16:0 CoA Isohexadecanoyl-CoA + Diphosphate  (cytosol)
   Genes: BPP43_RS11220 or BPP43_RS10020 or BPP43_RS04575 or WP_015274860.1

91. fatty-acid--CoA ligase (ISO17), EC 6.2.1.3
   ATP + Coenzyme A + Fatty acid (Iso-C17:0) <-> AMP + fa11coa, Iso-C17:0 CoA Isoheptadecanoyl-CoA + Diphosphate  (cytosol)
   Genes: BPP43_RS04575 or WP_015274860.1 or BPP43_RS11220 or BPP43_RS10020

92. 3-hydroxyacyl-CoA dehydrogenase (acetoacetyl-CoA), EC 1.1.1.35
   Acetoacetyl-CoA + proton + Nicotinamide adenine dinucleotide - reduced <-> (S)-3-hydroxybutanoyl-CoA(4-) + Nicotinamide adenine dinucleotide  (cytosol)
   Genes: (BPP43_RS10910 and unknown gene) or BPP43_RS10910

93. 3-hydroxyacyl-CoA dehydrogenase (3-oxohexanoyl-CoA), EC 1.1.1.35
   3-Oxohexanoyl-CoA + proton + Nicotinamide adenine dinucleotide - reduced <-> (S)-3-Hydroxyhexanoyl-CoA + Nicotinamide adenine dinucleotide  (cytosol)
   Genes: (BPP43_RS10910 and unknown gene) or BPP43_RS10910

94. 3-hydroxyacyl-CoA dehydrogenase (3-oxooctanoyl-CoA), EC 1.1.1.35
   3-Oxooctanoyl-CoA + proton + Nicotinamide adenine dinucleotide - reduced <-> (S)-3-Hydroxyoctanoyl-CoA + Nicotinamide adenine dinucleotide  (cytosol)
   Genes: (unknown gene and BPP43_RS10910) or BPP43_RS10910

95. 3-hydroxyacyl-CoA dehydratase (3-hydroxyoctanoyl-CoA), EC 4.2.1.17
   (S)-3-Hydroxyoctanoyl-CoA <-> Water + trans-Oct-2-enoyl-CoA  (cytosol)
   Genes: WP_013243661.1

96. 3-hydroxyacyl-CoA dehydrogenase (3-oxodecanoyl-CoA), EC 1.1.1.35
   3-Oxodecanoyl-CoA + proton + Nicotinamide adenine dinucleotide - reduced <-> (S)-3-Hydroxydecanoyl-CoA + Nicotinamide adenine dinucleotide  (cytosol)
   Genes: (unknown gene and BPP43_RS10910) or BPP43_RS10910

97. 3-hydroxyacyl-CoA dehydratase (3-hydroxydecanoyl-CoA), EC 4.2.1.17
   (S)-3-Hydroxydecanoyl-CoA <-> trans-Dec-2-enoyl-CoA + Water  (cytosol)
   Genes: WP_013243661.1

98. 3-hydroxyacyl-CoA dehydrogenase (3-oxododecanoyl-CoA), EC 1.1.1.35
   3-Oxododecanoyl-CoA + proton + Nicotinamide adenine dinucleotide - reduced <-> (S)-3-Hydroxydodecanoyl-CoA + Nicotinamide adenine dinucleotide  (cytosol)
   Genes: (unknown gene and BPP43_RS10910) or BPP43_RS10910

99. 3-hydroxyacyl-CoA dehydratase (3-hydroxydodecanoyl-CoA), EC 4.2.1.17
   (S)-3-Hydroxydodecanoyl-CoA <-> trans-Dodec-2-enoyl-CoA + Water  (cytosol)
   Genes: WP_013243661.1

100. 3-hydroxyacyl-CoA dehydrogenase (3-oxotetradecanoyl-CoA), EC 1.1.1.35
   3-Oxotetradecanoyl-CoA + proton + Nicotinamide adenine dinucleotide - reduced <-> (S)-3-Hydroxytetradecanoyl-CoA + Nicotinamide adenine dinucleotide  (cytosol)
   Genes: (BPP43_RS10910 and unknown gene) or BPP43_RS10910

101. 3-hydroxyacyl-CoA dehydratase (3-hydroxytetradecanoyl-CoA), EC 4.2.1.17
   (S)-3-Hydroxytetradecanoyl-CoA <-> Water + trans-Tetradec-2-enoyl-CoA  (cytosol)
   Genes: WP_013243661.1

102. 3-hydroxyacyl-CoA dehydrogenase (3-oxohexadecanoyl-CoA), EC 1.1.1.35
   3-oxopalmitoyl-CoA(4-) + proton + Nicotinamide adenine dinucleotide - reduced <-> (S)-3-Hydroxyhexadecanoyl-CoA + Nicotinamide adenine dinucleotide  (cytosol)
   Genes: (BPP43_RS10910 and unknown gene) or BPP43_RS10910

103. 3-hydroxyacyl-CoA dehydratase (3-hydroxyhexadecanoyl-CoA), EC 4.2.1.17
   (S)-3-Hydroxyhexadecanoyl-CoA <-> Water + trans-Hexadec-2-enoyl-CoA  (cytosol)
   Genes: WP_013243661.1

104. 3-hydroxyadipyl-CoA dehydrogenase (NADH), EC 1.1.1.35
   (3S)-3-Hydroxyadipyl-CoA + Nicotinamide adenine dinucleotide -> proton + Nicotinamide adenine dinucleotide - reduced + 3-Oxoadipyl-CoA  (cytosol)
   Genes: (BPP43_RS10910 and unknown gene) or BPP43_RS10910

105. beta-ketoacyl-ACP synthase, EC 2.3.1.41
   Acetyl-ACP + proton + Malonyl-[acyl-carrier protein] -> acyl carrier protein + Acetoacetyl-ACP + Carbon dioxide  (cytosol)
   Genes: BPP43_RS00325 and (BPP43_RS07045 or BPP43_RS05075)

106. 3-oxoacyl-[acyl-carrier-protein] reductase (n-C4:0), EC 1.1.1.100
   Acetoacetyl-ACP + proton + Nicotinamide adenine dinucleotide phosphate - reduced <-> (3R)-3-Hydroxyacyl-[acyl-carrier protein] + Nicotinamide adenine dinucleotide phosphate  (cytosol)
   Genes: BPP43_RS05015 or BPP43_RS08775 or BPP43_RS00315 or BPP43_RS02995 or BPP43_RS11230

Subsystem: Fatty acid synthesis